# Propanoate metabolism - Rhizobium sp. 11515TR
KEGG pathway rhr00640
Organism: Rhizobium sp. 11515TR (Prokaryotes > Bacteria > Alphaproteobacteria > Rhizobium)
Genes are placed on KEGG's reference pathway by orthology. The organism may not use every step.
Class: Metabolism > Carbohydrate metabolism

Propanoyl-CoA metabolism, propanoyl-CoA => succinyl-CoA (module M00741, complete in this genome):
Step 1: Propanoyl-CoA => (S)-Methylmalonyl-CoA. ATP + Propanoyl-CoA + HCO3- <=> ADP + Orthophosphate + (S)-Methylmalonyl-CoA (R01859, EC 6.4.1.3). Catalysed by propionyl-CoA carboxylase alpha subunit: CKA34_12940; propionyl-CoA carboxylase beta subunit: CKA34_12975.
Step 2: (S)-Methylmalonyl-CoA <=> (R)-Methylmalonyl-CoA. (R)-Methylmalonyl-CoA <=> (S)-Methylmalonyl-CoA (R02765, EC 5.1.99.1). Catalysed by methylmalonyl-CoA/ethylmalonyl-CoA epimerase: mce (CKA34_10055).
Step 3: (R)-Methylmalonyl-CoA <=> Succinyl-CoA (R00833, EC 5.4.99.2). Catalysed by methylmalonyl-CoA mutase: CKA34_08210, CKA34_08215.

Further reactions:
- Propanoyl-CoA <=> Propenoyl-CoA. Electron-transferring flavoprotein + Propanoyl-CoA <=> Reduced electron-transferring flavoprotein + Propenoyl-CoA (R04432, EC 1.3.8.1). Catalysed by butyryl-CoA dehydrogenase: CKA34_29710.
- Propenoyl-CoA <=> 3-Hydroxypropionyl-CoA. 3-Hydroxypropionyl-CoA <=> Propenoyl-CoA + H2O (R03045, EC 4.2.1.17). Catalysed by enoyl-CoA hydratase: CKA34_05285; 3-hydroxyacyl-CoA dehydrogenase / enoyl-CoA hydratase / 3-hydroxybutyryl-CoA epimerase: CKA34_06150.
- 3-Oxopropanoate => Acetyl-CoA. 3-Oxopropanoate + CoA + NAD+ <=> Acetyl-CoA + CO2 + NADH + H+ (R00705, EC 1.2.1.18, 1.2.1.27). Catalysed by malonate-semialdehyde dehydrogenase (acetylating) / methylmalonate-semialdehyde dehydrogenase: mmsA (CKA34_06740).
- 3-Oxopropanoate => Acetyl-CoA. 3-Oxopropanoate + CoA + NADP+ <=> Acetyl-CoA + CO2 + NADPH + H+ (R00706, EC 1.2.1.18). Catalysed by malonate-semialdehyde dehydrogenase (acetylating) / methylmalonate-semialdehyde dehydrogenase: mmsA.
- (Z)-But-2-ene-1,2,3-tricarboxylate <=> (2S,3R)-3-Hydroxybutane-1,2,3-tricarboxylate. (2S,3R)-3-Hydroxybutane-1,2,3-tricarboxylate <=> (Z)-But-2-ene-1,2,3-tricarboxylate + H2O (R04425, EC 4.2.1.99). Catalysed by aconitate hydratase A / 2-methylisocitrate dehydratase: acnA (CKA34_00375).
- (2S,3R)-3-Hydroxybutane-1,2,3-tricarboxylate <=> Succinate. (2S,3R)-3-Hydroxybutane-1,2,3-tricarboxylate <=> Pyruvate + Succinate (R00409, EC 4.1.3.30). Catalysed by isocitrate/methylisocitrate lyase: CKA34_22085.
- Propanoyl-CoA <=> Propionyladenylate. Propionyladenylate + CoA <=> AMP + Propanoyl-CoA (R00926, EC 6.2.1.1). Catalysed by acetyl-CoA synthetase: acs (CKA34_02785), CKA34_19155.
- Propionyladenylate <=> Propanoate. ATP + Propanoate <=> Diphosphate + Propionyladenylate (R01354, EC 6.2.1.1). Catalysed by acetyl-CoA synthetase: acs, CKA34_19155.
- Thiamin diphosphate + 2-Oxobutanoate => 2-(alpha-Hydroxypropyl)thiamine diphosphate. 2-Oxobutanoate + Thiamin diphosphate <=> 2-(alpha-Hydroxypropyl)thiamine diphosphate + CO2 (R10996, EC 1.2.4.4). Catalysed by 2-oxoisovalerate dehydrogenase E1 component subunit alpha: CKA34_29705; 2-oxoisovalerate dehydrogenase E1 component subunit beta: CKA34_29700; 2-oxoisovalerate dehydrogenase E1 component: CKA34_16450, CKA34_24890.
- 2-(alpha-Hydroxypropyl)thiamine diphosphate + Enzyme N6-(lipoyl)lysine <=> Enzyme N6-(S-propyldihydrolipoyl)lysine + Thiamin diphosphate (R10997, EC 1.2.4.4). Catalysed by 2-oxoisovalerate dehydrogenase E1 component subunit alpha: CKA34_29705; 2-oxoisovalerate dehydrogenase E1 component subunit beta: CKA34_29700; 2-oxoisovalerate dehydrogenase E1 component: CKA34_16450, CKA34_24890.
- Enzyme N6-(S-propyldihydrolipoyl)lysine => Enzyme N6-(dihydrolipoyl)lysine + Propanoyl-CoA. Propanoyl-CoA + Enzyme N6-(dihydrolipoyl)lysine <=> CoA + Enzyme N6-(S-propyldihydrolipoyl)lysine (R10998, EC 2.3.1.168). Catalysed by 2-oxoisovalerate dehydrogenase E2 component (dihydrolipoyl transacylase): CKA34_29695.
- Enzyme N6-(dihydrolipoyl)lysine => Enzyme N6-(lipoyl)lysine. Enzyme N6-(dihydrolipoyl)lysine + NAD+ <=> Enzyme N6-(lipoyl)lysine + NADH + H+ (R07618, EC 1.8.1.4). Catalysed by dihydrolipoyl dehydrogenase: CKA34_00075, lpdA (CKA34_12060), lpdA (CKA34_29690).
- Propanoate <=> Propanoyl phosphate. ATP + Propanoate <=> ADP + Propanoyl phosphate (R01353, EC 2.7.2.1). Catalysed by acetate kinase: CKA34_27490, CKA34_30655.
- Propenoyl-CoA => Propanoyl-CoA. Propanoyl-CoA + NADP+ <=> Propenoyl-CoA + NADPH + H+ (R00919, EC 1.3.1.-). Catalysed by acrylyl-CoA reductase (NADPH): CKA34_02030.
- 3-Oxopropanoate <=> beta-Alanine. L-Alanine + 3-Oxopropanoate <=> Pyruvate + beta-Alanine (R00907, EC 2.6.1.18). Catalysed by beta-alanine--pyruvate transaminase: CKA34_15925, CKA34_25540.
- beta-Alanine <=> 3-Oxopropanoate. beta-Alanine + 2-Oxoglutarate <=> 3-Oxopropanoate + L-Glutamate (R00908, EC 2.6.1.19). Catalysed by 4-aminobutyrate aminotransferase: gabT (CKA34_03410); 4-aminobutyrate aminotransferase / (S)-3-amino-2-methylpropionate transaminase / 5-aminovalerate transaminase: CKA34_00665.
- Acetyl-CoA => Malonyl-CoA. ATP + Acetyl-CoA + HCO3- <=> ADP + Orthophosphate + Malonyl-CoA (R00742, EC 6.4.1.2). Catalysed by acetyl-CoA carboxylase, biotin carboxylase subunit: accC (CKA34_10285), CKA34_24795; acetyl-CoA carboxylase carboxyl transferase subunit alpha: CKA34_19430; acetyl-CoA carboxylase carboxyl transferase subunit beta: CKA34_02970; acetyl-CoA carboxylase biotin carboxyl carrier protein: accB (CKA34_10290), CKA34_24790.
- (S)-Methylmalonate semialdehyde => Propanoyl-CoA. (S)-Methylmalonate semialdehyde + CoA + NAD+ <=> Propanoyl-CoA + CO2 + NADH + H+ (R00935, EC 1.2.1.27). Catalysed by malonate-semialdehyde dehydrogenase (acetylating) / methylmalonate-semialdehyde dehydrogenase: mmsA.
- Succinate <=> Succinyl-CoA. ATP + Succinate + CoA <=> ADP + Orthophosphate + Succinyl-CoA (R00405, EC 6.2.1.5). Catalysed by succinyl-CoA synthetase alpha subunit: CKA34_00115; succinyl-CoA synthetase beta subunit: CKA34_00125.
- Glycerone phosphate => Methylglyoxal. Glycerone phosphate <=> Methylglyoxal + Orthophosphate (R01016, EC 4.2.3.3). Catalysed by methylglyoxal synthase: CKA34_04090.

Modules complete in this genome:
- Propanoyl-CoA metabolism, propanoyl-CoA => succinyl-CoA (M00741)
